Glycine, serine and threonine metabolism in Gardnerella vaginalis
Subsystem of 2702.172 (emmamglass/bacterialvaginosis_interactions), a genome-scale metabolic model of Gardnerella vaginalis. It holds 11 reactions and 12 genes.
The model file names no subsystems; reactions are grouped by the subsystem or pathway that their identifiers have in BiGG, VMH, KEGG or MetaCyc, so a group may be only a fragment of its pathway.
Identifiers like gvg:HMPREF0421_20042 are KEGG genes, often of other species, which seem to stand in for this genome's matching genes.

1. Aspartate Kinase (rxn27724_c), EC 2.7.2.4
   L-Aspartate + ATP ⇌ 4-Phospho-L-aspartate + ADP  (cytosol)
   Genes: gvg:HMPREF0421_20042 or blo:BL0493

2. Aspartate-Semialdehyde Dehydrogenase (rxn33374_c), EC 1.2.1.11
   NADPH + H+ + 4-Phospho-L-aspartate ⇌ L-Aspartate4-semialdehyde + NADP + Phosphate  (cytosol)
   Genes: kci:CKCE_0405 or gvg:HMPREF0421_20040

3. Homoserine Dehydrogenase (rxn27933_c), EC 1.1.1.3
   L-Homoserine + NAD ⇌ NADH + H+ + L-Aspartate4-semialdehyde  (cytosol)
   Genes: gvg:HMPREF0421_20315

4. Homoserine Dehydrogenase (rxn27932_c), EC 1.1.1.3
   NADP + L-Homoserine ⇌ NADPH + H+ + L-Aspartate4-semialdehyde  (cytosol)
   Genes: gvg:HMPREF0421_20315

5. Creatine amidinohydrolase (rxn01142_c), EC 3.5.3.3
   Creatine + H2O → Urea + Sarcosine  (cytosol)
   Genes: bph:Bphy_6284

6. R09800 (rxn16641_c), EC 3.5.4.44
   Ectoine + H2O ⇌ (2S)-2-acetamido-4-aminobutanoate  (cytosol)
   Genes: rsq:Rsph17025_3177

7. ATP:L-homoserine O-phosphotransferase (rxn38153_c), EC 2.7.1.39
   ATP + L-Homoserine → ADP + H+ + O-Phospho-L-homoserine  (cytosol)
   Genes: gvg:HMPREF0421_20316 or gvg:HMPREF0421_20507

8. O-Phospho-L-homoserine phospho-lyase (adding water) (rxn31088_c), EC 4.2.3.1, 4.2.99.2
   O-Phospho-L-homoserine + H2O → L-Threonine + Phosphate  (cytosol)
   Genes: gvg:HMPREF0421_20865

9. L-O-Phosphoserine phosphohydrolase (rxn30983_c), EC 3.1.3.3
   phosphoserine + H2O → Phosphate + L-Serine  (cytosol)
   Genes: gvh:HMPREF9231_0776

10. L-Serine Ammonia-Lyase (rxn32961_c), EC 4.2.1.13, 4.3.1.17, 4.3.1.19
   L-Serine → NH3 + Pyruvate  (cytosol)
   Genes: gvg:HMPREF0421_20456

11. L-Serine Hydro-Lyase [Adding 1-C-(Indol-3-Yl)Glycerol 3-Phosphate; L-Tryptophan And Glyceraldehyde-3-Phosphate-Forming] (rxn01964_c), EC 4.2.1.20
   L-Serine + Indoleglycerol phosphate ⇌ H2O + L-Tryptophan + Glyceraldehyde3-phosphate  (cytosol)